A KEGG organism pathway
Organism: Chlamydia trachomatis RC-J/966 (Prokaryotes > Bacteria > Chlamydiota > Chlamydia)
Projected from a reference pathway through KEGG orthologs, so not all of it need apply to this organism.

[Reactions]
- L-Aspartate => 4-Phospho-L-aspartate. ATP + L-Aspartate <=> ADP + 4-Phospho-L-aspartate (R00480, EC 2.7.2.4). Catalysed by aspartate kinase: CTRC966_01895.
- 4-Phospho-L-aspartate => L-Aspartate 4-semialdehyde. L-Aspartate 4-semialdehyde + Orthophosphate + NADP+ <=> 4-Phospho-L-aspartate + NADPH + H+ (R02291, EC 1.2.1.11). Catalysed by aspartate-semialdehyde dehydrogenase: CTRC966_01900.
- Glycine <=> L-Serine. 5,10-Methylenetetrahydrofolate + Glycine + H2O <=> Tetrahydrofolate + L-Serine (R00945, EC 2.1.2.1). Catalysed by glycine hydroxymethyltransferase: CTRC966_02260.
- Dihydrolipoylprotein => Lipoylprotein. Dihydrolipoylprotein + NAD+ <=> Lipoylprotein + NADH + H+ (R03815, EC 1.8.1.4). Catalysed by dihydrolipoyl dehydrogenase: CTRC966_02930.
- L-Serine => Phosphatidylserine. CDP-diacylglycerol + L-Serine <=> CMP + Phosphatidylserine (R01800, EC 2.7.8.8). Catalysed by CDP-diacylglycerol---serine O-phosphatidyltransferase: CTRC966_04410.
- L-Serine => L-Tryptophan. L-Serine + Indoleglycerol phosphate <=> L-Tryptophan + D-Glyceraldehyde 3-phosphate + H2O (R02722, EC 4.2.1.20). Catalysed by tryptophan synthase alpha chain: CTRC966_00895; tryptophan synthase beta chain: CTRC966_00890.
- 2-Phospho-D-glycerate <=> 3-Phospho-D-glycerate (R01518, EC 5.4.2.11). Catalysed by 2,3-bisphosphoglycerate-dependent phosphoglycerate mutase: CTRC966_03820.

[Other genes on the map]
- CTRC966_01460: glycine cleavage system protein H [K02437]

[Compounds on the reference map, across all species]
CO2; Ammonia; Pyruvate; Glycine; Glyoxylate; L-Aspartate; L-Serine; L-Tryptophan; L-Cysteine; Tetrahydrofolate; 2-Oxobutanoate; Choline; 5,10-Methylenetetrahydrofolate; Hydroxypyruvate; L-Threonine; 3-Phospho-D-glycerate; Sarcosine; D-Glycerate; L-Homoserine; Creatine; 5-Aminolevulinate; L-Aspartate 4-semialdehyde; Methylglyoxal; Betaine aldehyde; Guanidinoacetate; 2-Phospho-D-glycerate; Betaine; D-Serine; 1,3-Diaminopropane; O-Phospho-L-serine; N,N-Dimethylglycine; O-Phospho-L-homoserine; [Protein]-S8-aminomethyldihydrolipoyllysine; Aminoacetone; Lipoylprotein; L-Cystathionine; Phosphatidylserine; Dihydrolipoylprotein; 4-Phospho-L-aspartate; (R)-1-Aminopropan-2-ol; 3-Phosphonooxypyruvate; L-2,4-Diaminobutanoate; L-2-Amino-3-oxobutanoic acid; L-Allothreonine; Ectoine; N(gamma)-Acetyldiaminobutyrate; 5-Hydroxyectoine; N(alpha)-Acetyl-L-2,4-diaminobutyrate; (2S,3S)-2-Acetamido-3-hydroxy-4-aminobutyrate; 4-Amino-L-allothreonine

Name of this pathway: Glycine, serine and threonine metabolism - Chlamydia trachomatis RC-J/966
KEGG pathway ctmj00260
Class: Metabolism > Amino acid metabolism

Serine is derived from 3-phospho-D-glycerate, an intermediate of glycolysis, and glycine is derived from serine. Threonine is an essential amino acid, which animals cannot synthesize. In bacteria and plants, threonine is derived from aspartate.

[Related pathways]
- Glycolysis / Gluconeogenesis; Citrate cycle (TCA cycle); Purine metabolism; Alanine, aspartate and glutamate metabolism; Cysteine and methionine metabolism; Valine, leucine and isoleucine biosynthesis; Lysine biosynthesis; Arginine and proline metabolism; D-Amino acid metabolism; Glycerophospholipid metabolism; Pyruvate metabolism; Glyoxylate and dicarboxylate metabolism; Propanoate metabolism; Methane metabolism; Porphyrin metabolism; Sulfur metabolism
